filtered-Reactions.tbl (DriesClose/Validation-PaRMMoSaHN): NAD salvage pathway I (PNC VI cycle)
Organism: an organism or community that the file does not name
6 reactions and 4 genes.

1. ATP:nicotinamide-nucleotide adenylyltransferase (rxn00105_c0), EC 2.7.7.18
   ATP + Nicotinamide ribonucleotide <-> PPi + NAD  (cytosol)
   Genes: KDHFCO_07675
   KEGG R00137; MetaNetX MNXR95841

2. Nicotinamide amidohydrolase (rxn00938_c0), EC 3.5.1.19
   H2O + Nicotinamide -> NH3 + Niacin  (cytosol)
   Genes: KDHFCO_00935
   KEGG R01268; MetaNetX MNXR101977

3. Nicotinate D-ribonucleotide:diphosphate phosphoribosyltransferase (rxn01265_c0), EC 6.3.4.21, 2.4.2.11
   PRPP + Niacin -> PPi + Nicotinate ribonucleotide  (cytosol)
   Genes: KDHFCO_07665

4. ATP:nicotinamide-nucleotide adenylyltransferase (rxn02155_c0), EC 2.7.7.18
   ATP + Nicotinate ribonucleotide <-> PPi + Deamido-NAD  (cytosol)
   Genes: KDHFCO_07675
   KEGG R03005; MetaNetX MNXR101978

5. deamido-NAD+:ammonia ligase (AMP-forming) (rxn00138_c0), EC 6.3.1.5
   ATP + NH3 + Deamido-NAD -> PPi + 2 H+ + NAD + AMP  (cytosol)
   Genes: KDHFCO_07655
   KEGG R00189; MetaNetX MNXR101897

6. nicotinic acid mononucleotide pyrophosphorylase (rxn08981_c0), EC 6.3.4.21, 2.4.2.11
   H2O + ATP + PRPP + Niacin -> PPi + Phosphate + H+ + ADP + Nicotinate ribonucleotide  (cytosol)
   Genes: KDHFCO_07665
   KEGG R01724; MetaNetX MNXR101909

Genes: KDHFCO_07675, KDHFCO_07655, KDHFCO_00935, KDHFCO_07665